AGORA2 Bacillus atrophaeus 1942: Lysine metabolism
Organism: Bacillus atrophaeus 1942
13 reactions and 22 genes.

reaction | equation | compartment | EC | gene rule | PMID
ACCOALYS2: Lysine biosynthesis AAA pathway 2/AcetylCoA to Lysine | N2-Acetyl-L-aminoadipyl-delta-phosphate + NADPH => N2-Acetyl-L-aminoadipate semialdehyde + NADP+ + phosphate | cytosol | - | BATR1942_RS05975 or WP_003328886.1 | -
CELYSOR: N2-(D-1-carboxylethyl)-L-lysine:NADP+ oxidoreductase (L-lysine-forming) | H2O + Lysopine + NADP+ <=> H+ + L-lysine + NADPH + Pyruvate | cytosol | - | BATR1942_RS09650 or WP_003326001.1 or WP_003327412.1 or WP_003325531.1 or BATR1942_RS07055 | -
LYSAM: Lysine 2,3-aminomutase (EC 5.4.3.2) | L-lysine <=> (3S)-3,6-Diaminohexanoate | cytosol | 5.4.3.2 | WP_003325749.1 or BATR1942_RS08085 | -
LYSDC: lysine decarboxylase | H+ + L-lysine => 1,5-Diaminopentane + CO2 | cytosol | 4.1.1.18 | AAHT65_RS14735 [WP_003329126.1] or BATR1942_RS04905 | -
4HTHDS: 4-hydroxy-tetrahydrodipicolinate synthase | L-Aspartate 4-semialdehyde + Pyruvate <=> 4-hydroxy-tetrahydrodipicolinate + H2O + H+ | cytosol | - | 720555.4.1265.peg or 720555.4.3769.peg | -
4HTHDR: 4-hydroxy-tetrahydrodipicolinate reductase | 4-hydroxy-tetrahydrodipicolinate + H+ + NADH <=> H2O + NAD+ + 2,3,4,5-Tetrahydrodipicolinate | cytosol | - | 720555.4.1844.peg | -
26DAPLLATi: L,L-diaminopimelate aminotransferase (irreversible) | L-glutamate + H2O + H+ + 2,3,4,5-Tetrahydrodipicolinate => LL-2,6-Diaminoheptanedioate + 2-Oxoglutarate | cytosol | - | 720555.4.993.peg | -
DAPE: diaminopimelate epimerase | LL-2,6-Diaminoheptanedioate <=> meso-2,6-Diaminoheptanedioate | cytosol | 5.1.1.7 | WP_003327106.1 or BATR1942_RS13345 | -
DAPDC: diaminopimelate decarboxylase | meso-2,6-Diaminoheptanedioate + H+ => CO2 + L-lysine | cytosol | 4.1.1.20 | 720555.4.2267_21.peg | -
ACEDIPIT: Acetyl-L,L-diaminopimelate aminotransferase | 2-Oxoglutarate + N6-Acetyl-LL-2,6-diaminoheptanedioate <=> N Acetyl L 2 amino 6 oxopimelate + L-glutamate | cytosol | 2.6.1.- | 720555.4.994.peg | -
DAHAM: D-2,6-Diaminohexanoic acid 5,6-aminomutase | D-lysine <=> 2,5-Diaminohexanoate | cytosol | - | AAHT65_RS11515 [WP_013390445.1] | -
DAPDAi: N-acetyl-L,L-diaminopimelate deacetylase irreversible | H2O + N6-Acetyl-LL-2,6-diaminoheptanedioate => LL-2,6-Diaminoheptanedioate + Acetate | cytosol | - | 720555.4.2821_17.peg | -
DLYSAT: D-Lysine:2-oxocarboxylate aminotransferase | 2-Oxocarboxylate + D-lysine <=> 6-amino-2-oxohexanoic acid + D-Amino acid + H+ | cytosol | - | WP_003327785.1 | -